Phenylalanine metabolism in Bacillus anthracis str. Ames
Subsystem of Bacillus anthracis str. Ames (ModelSEED/ProjectNotebooks), a genome-scale metabolic model of Bacillus anthracis str. Ames. It holds 5 reactions and 6 genes.
The model file names no subsystems; reactions are grouped by the subsystem or pathway that their identifiers have in BiGG, VMH, KEGG or MetaCyc, so a group may be only a fragment of its pathway.

1. 2-phenylacetamide amidohydrolase (rxn01843), EC 3.5.1.4
   H+ + 2-Phenylacetamide + H2O <=> NH3 + PACT  (cytosol)
   Genes: peg_3916

2. (S)-3-hydroxyacyl-CoA:NAD+ oxidoreductase (rxn04750), EC 1.1.1.157, 1.1.1.35
   NAD + (3S)-3-Hydroxyadipyl-CoA <=> 3-Oxoadipyl-CoA + H+ + NADH  (cytosol)
   Genes: peg_5172

3. acetaldehyde:NAD+ oxidoreductase (CoA-acetylating) (rxn00171), EC 1.2.1.10
   Acetaldehyde + NAD + CoA <=> H+ + NADH + Acetyl-CoA  (cytosol)
   Genes: peg_4246

4. L-Phenylalanine:2-oxoglutarate aminotransferase (rxn00493), EC 2.6.1.1, 2.6.1.5, 2.6.1.57
   2-Oxoglutarate + L-Phenylalanine <=> Phenylpyruvate + L-Glutamate  (cytosol)
   Genes: peg_2718 or peg_1418

5. Phenylpyruvate:oxygen oxidoreductase (hydroxylating,decarboxylating) (rxn00999), EC 1.13.11.27
   O2 + Phenylpyruvate => 2-Hydroxyphenylacetate + CO2  (cytosol)
   Genes: peg_222

Genes: peg_3916, peg_222, peg_5172, peg_4246, peg_2718, peg_1418